Cardiolipin Biosynthesis CL(18:0/18:1(11Z)/20:4(5Z,8Z,11Z,14Z)/20:4(8Z,11Z,14Z,17Z)) (SMP0084571, PW085589)

Organism: Caenorhabditis elegans
Category: Metabolite Pathway / Metabolic

Description
Cardiolipin (CL) is an important component of the inner mitochondrial membrane where it constitutes about 20% of the total lipid composition. It is essential for the optimal function of numerous enzymes that are involved in mitochondrial energy metabolism (Wikipedia). Cardiolipin biosynthesis occurs mainly in the mitochondria, but there also exists an alternative synthesis route for CDP-diacylglycerol that takes place in the endoplasmic reticulum. This second route may supplement this pathway. All membrane-localized enzymes are coloured dark green in the image. First, dihydroxyacetone phosphate (or glycerone phosphate) from glycolysis is used by the cytosolic enzyme glycerol-3-phosphate dehydrogenase [NAD(+)] to synthesize sn-glycerol 3-phosphate. Second, the mitochondrial outer membrane enzyme glycerol-3-phosphate acyltransferase esterifies an acyl-group to the sn-1 position of sn-glycerol 3-phosphate to form 1-acyl-sn-glycerol 3-phosphate (lysophosphatidic acid or LPA). Third, the enzyme 1-acyl-sn-glycerol-3-phosphate acyltransferase converts LPA into phosphatidic acid (PA or 1,2-diacyl-sn-glycerol 3-phosphate) by esterifying an acyl-group to the sn-2 position of the glycerol backbone. PA is then transferred to the inner mitochondrial membrane to continue cardiolipin synthesis. Fourth, magnesium-dependent phosphatidate cytidylyltransferase catalyzes the conversion of PA into CDP-diacylglycerol. Fifth, CDP-diacylglycerol--glycerol-3-phosphate 3-phosphatidyltransferase synthesizes phosphatidylglycerophosphate (PGP). Sixth, phosphatidylglycerophosphatase and protein-tyrosine phosphatase dephosphorylates PGP to form phosphatidylglycerol (PG). Last, cardiolipin synthase catalyzes the synthesis of cardiolipin by transferring a phosphatidyl group from a second CDP-diacylglycerol to PG.

Proteins
Probable glycerol-3-phosphate dehydrogenase 2 (gpdh-2, P34517); Probable cardiolipin synthase (CMP-forming) (crls-1, O01916); Uncharacterized protein (F13D11.3, Q19388); CDP-diacylglycerol--glycerol-3-phosphate 3-phosphatidyltransferase (pgs-1, Q9BL79); Phosphatidate cytidylyltransferase (cdgs-1, P53439); Putative 1-acyl-sn-glycerol-3-phosphate acyltransferase acl-1 (acl-1, Q93841); Probable glycerol-3-phosphate acyltransferase, mitochondrial (acl-6, Q22949)

Metabolites
CDP-DG(18:0/18:1(11Z)); CDP-DG(20:4(5Z,8Z,11Z,14Z)/20:4(8Z,11Z,14Z,17Z)); CL(18:0/18:1(11Z)/20:4(5Z,8Z,11Z,14Z)/20:4(8Z,11Z,14Z,17Z)); Coenzyme A; Cytidine monophosphate; Cytidine triphosphate; Dihydroxyacetone phosphate; Glycerol 3-phosphate; Hydrogen Ion; LPA(18:0/0:0); NAD; NADH; PA(18:0/18:1(11Z)); PG(18:0/18:1(11Z)); PGP(18:0/18:1(11Z)); Phosphate; Pyrophosphate; Stearoyl-CoA; Water; cis-Vaccenoyl-CoA

Steps
1. NADH + Dihydroxyacetone phosphate + Hydrogen Ion => NAD + Glycerol 3-phosphate; enzyme: Glycerol-3-phosphate dehydrogenase [NAD(+)], cytoplasmic (gpdh-2)
2. Stearoyl-CoA + Glycerol 3-phosphate => Coenzyme A + LPA(18:0/0:0); enzyme: Probable glycerol-3-phosphate acyltransferase, mitochondrial (acl-6)
3. LPA(18:0/0:0) + cis-Vaccenoyl-CoA => Coenzyme A + PA(18:0/18:1(11Z)); enzyme: Putative 1-acyl-sn-glycerol-3-phosphate acyltransferase acl-1 (acl-1)
4. Transport: PA(18:0/18:1(11Z)) [Mitochondrial Outer Membrane] => PA(18:0/18:1(11Z)) [Mitochondrial Inner Membrane]
5. Cytidine triphosphate + PA(18:0/18:1(11Z)) => CDP-DG(18:0/18:1(11Z)) + Pyrophosphate; enzyme: Phosphatidate cytidylyltransferase (cdgs-1); EC 2.7.7.41
6. CDP-DG(18:0/18:1(11Z)) + Glycerol 3-phosphate => Cytidine monophosphate + PGP(18:0/18:1(11Z)); enzyme: CDP-diacylglycerol--glycerol-3-phosphate 3-phosphatidyltransferase (pgs-1); EC 2.7.8.5
7. Water + PGP(18:0/18:1(11Z)) => PG(18:0/18:1(11Z)) + Phosphate; enzyme: Uncharacterized protein (F13D11.3)
8. PG(18:0/18:1(11Z)) + CDP-DG(20:4(5Z,8Z,11Z,14Z)/20:4(8Z,11Z,14Z,17Z)) => Cytidine monophosphate + CL(18:0/18:1(11Z)/20:4(5Z,8Z,11Z,14Z)/20:4(8Z,11Z,14Z,17Z)); enzyme: Probable cardiolipin synthase (CMP-forming) (crls-1)

Linked pathways
Glycolysis via Dihydroxyacetone phosphate

References
PMID 22409430, PMID 28978773, PMID 26121959, PMID 7906398, PMID 9851916, PMID 24449268